Cardiolipin Biosynthesis CL(i-12:0/18:2(9Z,11Z)/i-19:0/i-24:0) (SMP0049373, PW050281)

Organism: Homo sapiens
Category: Disease

Description:
Cardiolipin (CL) is an important component of the inner mitochondrial membrane where it constitutes about 20% of the total lipid composition. It is essential for the optimal function of numerous enzymes that are involved in mitochondrial energy metabolism. (Wikipedia) Cardiolipin biosynthesis occurs mainly in the mitochondria, but there also exists an alternative synthesis route for CDP-diacylglycerol that takes place in the endoplasmic reticulum. This second route may supplement this pathway. All membrane-localized enzymes are coloured dark green in the image. First, dihydroxyacetone phosphate (or glycerone phosphate) from glycolysis is used by the cytosolic enzyme glycerol-3-phosphate dehydrogenase [NAD(+)] to synthesize sn-glycerol 3-phosphate. Second, the mitochondrial outer membrane enzyme glycerol-3-phosphate acyltransferase esterifies an acyl-group to the sn-1 position of sn-glycerol 3-phosphate to form 1-acyl-sn-glycerol 3-phosphate (lysophosphatidic acid or LPA). Third, the enzyme 1-acyl-sn-glycerol-3-phosphate acyltransferase converts LPA into phosphatidic acid (PA or 1,2-diacyl-sn-glycerol 3-phosphate) by esterifying an acyl-group to the sn-2 position of the glycerol backbone. PA is then transferred to the inner mitochondrial membrane to continue cardiolipin synthesis. Fourth, magnesium-dependent phosphatidate cytidylyltransferase catalyzes the conversion of PA into CDP-diacylglycerol. Fifth, CDP-diacylglycerol--glycerol-3-phosphate 3-phosphatidyltransferase synthesizes phosphatidylglycerophosphate (PGP). Sixth, phosphatidylglycerophosphatase and protein-tyrosine phosphatase dephosphorylates PGP to form phosphatidylglycerol (PG). Last, cardiolipin synthase catalyzes the synthesis of cardiolipin by transferring a phosphatidyl group from a second CDP-diacylglycerol to PG. It requires a divalent metal cation cofactor. Newly synthesized cardiolipins undergo remodeling, a process carried out by the enzyme tafazzin. A mutated tafazzin gene disrupts this post-synthetic remodeling and causes Barth syndrome (BTHS), an X-linked human disease (PMID: 16973164). BTHS patients seem to lack acyl specificity and consequently, many potential cardiolipin species can exist (PMID: 16226238).

Reactions and transport:
1. NADH + Dihydroxyacetone phosphate + Hydrogen Ion => NAD + Glycerol 3-phosphate; enzyme: Glycerol-3-phosphate dehydrogenase [NAD(+)], cytoplasmic (GPD1)
2. Isododecanoyl-CoA + Glycerol 3-phosphate => Coenzyme A + LPA(i-12:0/0:0); enzyme: Glycerol-3-phosphate acyltransferase 1, mitochondrial (GPAM)
3. LPA(i-12:0/0:0) + (9Z,11Z)-Octadecadienoyl-CoA => Coenzyme A + PA(i-12:0/18:2(9Z,11Z)); enzyme: 1-acyl-sn-glycerol-3-phosphate acyltransferase epsilon (AGPAT5)
4. Cytidine triphosphate + PA(i-12:0/18:2(9Z,11Z)) => CDP-DG(i-12:0/18:2(9Z,11Z)) + Pyrophosphate; enzyme: Phosphatidate cytidylyltransferase 2 (CDS2); EC 2.7.7.41
5. CDP-DG(i-12:0/18:2(9Z,11Z)) + Glycerol 3-phosphate => Cytidine monophosphate + PGP(i-12:0/18:2(9Z,11Z)); enzyme: CDP-diacylglycerol--glycerol-3-phosphate 3-phosphatidyltransferase, mitochondrial (PGS1); EC 2.7.8.5
6. PGP(i-12:0/18:2(9Z,11Z)) + Water => PG(i-12:0/18:2(9Z,11Z)) + Phosphate; enzyme: Phosphatidylglycerophosphatase and protein-tyrosine phosphatase 1 (PTPMT1)
7. CDP-DG(i-19:0/i-24:0) + PG(i-12:0/18:2(9Z,11Z)) => Cytidine monophosphate + CL(i-12:0/18:2(9Z,11Z)/i-19:0/i-24:0); enzyme: Cardiolipin synthase (CRLS1)

Linked pathways:
Glycolysis via Dihydroxyacetone phosphate

Proteins:
Phosphatidate cytidylyltransferase 2 (CDS2, O95674); Cardiolipin synthase (CRLS1, Q9UJA2); CDP-diacylglycerol--glycerol-3-phosphate 3-phosphatidyltransferase, mitochondrial (PGS1, Q32NB8); Glycerol-3-phosphate acyltransferase 1, mitochondrial (GPAM, Q9HCL2); Glycerol-3-phosphate dehydrogenase [NAD(+)], cytoplasmic (GPD1, P21695); Phosphatidylglycerophosphatase and protein-tyrosine phosphatase 1 (PTPMT1, Q8WUK0); 1-acyl-sn-glycerol-3-phosphate acyltransferase epsilon (AGPAT5, Q9NUQ2)

Metabolites:
(9Z,11Z)-Octadecadienoyl-CoA; CDP-DG(i-12:0/18:2(9Z,11Z)); CDP-DG(i-19:0/i-24:0); CL(i-12:0/18:2(9Z,11Z)/i-19:0/i-24:0); Coenzyme A; Cytidine monophosphate; Cytidine triphosphate; Dihydroxyacetone phosphate; Glycerol 3-phosphate; Hydrogen Ion; Isododecanoyl-CoA; LPA(i-12:0/0:0); NAD; NADH; PA(i-12:0/18:2(9Z,11Z)); PG(i-12:0/18:2(9Z,11Z)); PGP(i-12:0/18:2(9Z,11Z)); Phosphate; Pyrophosphate; Water

References:
PMID 16678169, PMID 21173190, PMID 22409430, PMID 18238778, PMID 16460752, PMID 24549054, PMID 7772607, PMID 14702039, PMID 17974005